Folate biosynthesis in Gardnerella vaginalis (strain 409-05)
Subsystem of Path2Models BMID000000140831, a genome-scale metabolic model of Gardnerella vaginalis (strain 409-05). It holds 13 reactions and 9 genes.
The model assigns no subsystems; reactions are grouped by the KEGG pathway of their KEGG reaction, so a group may be only a fragment of its pathway. Arrows are two-way because the pipeline did not curate directions.

1. dihydrofolate:NAD+ oxidoreductase (MNXR14999_i), EC 1.5.1.3
   H(+) + NADH(2-) + folate ⇌ dihydrofolate(2-) + NAD(+)  (intracellular)
   Genes: HMPREF0424_0405

2. 5,6,7,8-tetrahydrofolate:NAD+ oxidoreductase (MNXR14705_i), EC 1.5.1.3
   H(+) + NADH(2-) + dihydrofolate(2-) ⇌ (6S)-5,6,7,8-tetrahydrofolate + NAD(+)  (intracellular)
   Genes: HMPREF0424_0405

3. 5,6,7,8-tetrahydrofolate:NAD+ oxidoreductase (MNXR14706_i), EC 1.5.1.3
   2 H(+) + 2 NADH(2-) + folate ⇌ (6S)-5,6,7,8-tetrahydrofolate + 2 NAD(+)  (intracellular)
   Genes: HMPREF0424_0405

4. 5,6,7,8-tetrahydrofolate:NADP+ oxidoreductase (MNXR1561_i), EC 1.5.1.3
   H(+) + dihydrofolate(2-) + NADPH ⇌ NADP(+) + (6S)-5,6,7,8-tetrahydrofolate  (intracellular)
   Genes: HMPREF0424_0405 or MetaCyc_GJPT_601_MONOMER or MetaCyc_GJPT_408_MONOMER

5. dihydrofolate:NADP+ oxidoreductase (MNXR2269_i), EC 1.5.1.3
   H(+) + NADPH + folate ⇌ dihydrofolate(2-) + NADP(+)  (intracellular)
   Genes: HMPREF0424_0405

6. 7,8-dihydropteroate:L-glutamate ligase (ADP-forming) (MNXR32670_i), EC 6.3.2.12, 6.3.2.17
   H(+) + dihydrofolate(2-) + ADP + phosphate ⇌ ATP + L-glutamate + 7,8-dihydropteroate  (intracellular)
   Genes: HMPREF0424_0464 or MetaCyc_GJPT_466_MONOMER

7. 2-amino-4-hydroxy-6-hydroxymethyl-7,8-dihydropteridine-diphosphate:4-aminobenzoate 2-amino-4-hydroxydihydropteridine-6-methenyltransferase (MNXR55231_i), EC 2.5.1.15
   2-Amino-4-hydroxy-6-hydroxymethyl-7,8-dihydropteridine diphosphate + 4-aminobenzoate ⇌ diphosphate(3-) + 7,8-dihydropteroate  (intracellular)
   Genes: HMPREF0424_0665 or MetaCyc_GJPT_665_MONOMER

8. 2-amino-4-hydroxy-6-hydroxymethyl-7,8-dihydropteridine:4-aminobenzoate 2-amino-4-hydroxydihydropteridine-6-methenyltransferase (MNXR1587_i), EC 2.5.1.15
   H2O + 7,8-dihydropteroate ⇌ 4-aminobenzoate + 2-amino-6-(hydroxymethyl)-7,8-dihydropteridin-4-ol  (intracellular)
   Genes: HMPREF0424_0665

9. ATP:2-amino-4-hydroxy-6-hydroxymethyl-7,8-dihydropteridine 6'-pyrophosphotransferase (MNXR55638_i), EC 2.7.6.3
   H(+) + 2-Amino-4-hydroxy-6-hydroxymethyl-7,8-dihydropteridine diphosphate + AMP ⇌ ATP + 2-amino-6-(hydroxymethyl)-7,8-dihydropteridin-4-ol  (intracellular)
   Genes: HMPREF0424_0664 or MetaCyc_GJPT_664_MONOMER

10. Tetrahydrofolyl-[Glu](n):L-glutamate gamma-ligase (ADP-forming) (MNXR36005_i), EC 6.3.2.17
   Tetrahydrofolyl-[Glu](n) + ATP + L-glutamate ⇌ Tetrahydrofolyl-[Glu](n) + ADP + phosphate  (intracellular)
   Genes: HMPREF0424_0464

11. Tetrahydrofolate:L-glutamate gamma-ligase (ADP-forming) (MNXR55940_i), EC 6.3.2.17
   ATP + (6S)-5,6,7,8-tetrahydrofolate + L-glutamate ⇌ a tetrahydrofolate-glutamate + ADP + phosphate  (intracellular)
   Genes: HMPREF0424_0464

12. 5,6,7,8-tetrahydrofolate:NADP+ oxidoreductase (MNXR14707_i), EC 1.5.1.3
   2 H(+) + 2 NADPH + folate ⇌ 2 NADP(+) + (6S)-5,6,7,8-tetrahydrofolate  (intracellular)
   Genes: HMPREF0424_0405

13. 7-aminomethyl-7-carbaguanine:NADP+ oxidoreductase (MNXR8748_i), EC 1.7.1.13
   3 H(+) + 7-cyano-7-deazaguanine + 2 NADPH ⇌ 7-ammoniomethyl-7-deazaguanine + 2 NADP(+)  (intracellular)